Glycolysis / Gluconeogenesis in an organism or community that the file does not name
Subsystem of B_longum_subsp_infantis (behzadk/ParaGEM), a genome-scale metabolic model of an organism or community that the file does not name. It holds 19 reactions and 21 genes.
The model file names no subsystems; reactions are grouped by the subsystem or pathway that their identifiers have in BiGG, VMH, KEGG or MetaCyc, so a group may be only a fragment of its pathway.

reaction | equation | compartment | EC | gene rule | PMID
ALCD2y: Alcohol dehydrogenase (ethanol, NADP) | Ethanol + NADP+ ⇌ Acetaldehyde + H+ + NADPH | cytosol | 1.1.1.1, 1.1.1.184, 1.1.1.2 | BAJ69562_1 | -
ENO: Enolase | D-Glycerate 2-phosphate ⇌ H2O + Phosphoenolpyruvate | cytosol | 4.2.1.11 | BAJ69480_1 | -
PYK: Pyruvate kinase | ADP + H+ + Phosphoenolpyruvate → ATP + Pyruvate | cytosol | 2.7.1.40 | BAJ69384_1 | -
LDH_L: L-lactate dehydrogenase | L-Lactate + NAD+ ⇌ H+ + NADH + Pyruvate | cytosol | 1.1.1.27 | BAJ68449_1 or BAJ68702_1 | -
PGM: Phosphoglycerate mutase | D-Glycerate 2-phosphate ⇌ 3-Phospho-D-glycerate | cytosol | 5.4.2.12 | BAJ69071_1 or BAJ69242_1 or BAJ69806_1 | -
PGK: Phosphoglycerate kinase | 3-Phospho-D-glycerate + ATP ⇌ 3-Phospho-D-glyceroyl phosphate + ADP | cytosol | 2.7.2.3 | BAJ68699_1 | -
GAPD: Glyceraldehyde-3-phosphate dehydrogenase | Glyceraldehyde 3-phosphate + NAD+ + Phosphate ⇌ 3-Phospho-D-glyceroyl phosphate + H+ + NADH | cytosol | 1.2.1.59 | BAJ68506_1 | -
FBA: Fructose-bisphosphate aldolase | D-Fructose 1,6-bisphosphate ⇌ Dihydroxyacetone phosphate + Glyceraldehyde 3-phosphate | cytosol | 4.1.2.13 | BAJ67716_1 | -
TPI: Triose-phosphate isomerase | Dihydroxyacetone phosphate ⇌ Glyceraldehyde 3-phosphate | cytosol | 5.3.1.1 | BAJ68699_1 or BAJ68700_1 | -
G6PP: Glucose-6-phosphate phosphatase | D-Glucose 6-phosphate + H2O → D-Glucose + Phosphate | cytosol | 3.1.3.9 | BAJ69106_1 | -
HEX1: Hexokinase (D-glucose:ATP) | ATP + D-Glucose → ADP + D-Glucose 6-phosphate + H+ | cytosol | 2.7.1.2 | BAJ68162_1 or BAJ68485_1 or BAJ70049_1 | -
PGI: Glucose-6-phosphate isomerase | D-Glucose 6-phosphate ⇌ D-Fructose 6-phosphate | cytosol | 5.3.1.9 | BAJ68020_1 | -
PFK: Phosphofructokinase | ATP + D-Fructose 6-phosphate → ADP + D-Fructose 1,6-bisphosphate + H+ | cytosol | 2.7.1.11 | - | -
GLBRAN2: 1,4-alpha-glucan branching enzyme (glycogen -> bglycogen) | Glycogen → Branching glycogen | cytosol | 2.4.1.18 | BAJ69400_1 | -
GLCP2: Glycogen phosphorylase | Branching glycogen + Phosphate → D-Glucose 1-phosphate | cytosol | 2.4.1.1 | BAJ67663_1 | -
GLGC: Glucose-1-phosphate adenylyltransferase | ATP + D-Glucose 1-phosphate + H+ → ADPglucose + Diphosphate | cytosol | 2.7.7.27 | BAJ69225_1 | -
GLCS1: Glycogen synthase (ADPGlc) | ADPglucose → ADP + Glycogen + H+ | cytosol | 2.4.1.21 | - | -
GLCP: Glycogen phosphorylase | Glycogen + Phosphate → D-Glucose 1-phosphate | cytosol | - | BAJ67663_1 or BAJ69400_1 | -
GLDBRAN2: Glycogen debranching enzyme (bglycogen -> glycogen) | Branching glycogen → Glycogen | cytosol | 2.4.1.18 | BAJ69379_1 | -